One subsystem of SRR22360832_bin.28 (ParkinsonLab/Chicken_microbiome), a genome-scale metabolic model of an organism or community that the file does not name: 3 reactions and 1 gene.

1. ATP:pantothenate 4'-phosphotransferase, EC 2.7.1.33
   ATP + Pantetheine → H+ + ADP + Phosphopantetheine  (cytosol)
   Genes: k141_171595_2239_3003

2. ATP:pantothenate 4'-phosphotransferase, EC 2.7.1.33
   ATP + N-Pantothenoylcysteine → H+ + ADP + (R)-4'-Phosphopantothenoyl-L-cysteine  (cytosol)
   Genes: k141_171595_2239_3003

3. ATP:pantothenate 4'-phosphotransferase, EC 2.7.1.33
   ATP + PAN → H+ + ADP + 4-phosphopantothenate  (cytosol)
   Genes: k141_171595_2239_3003

Subsystem: phosphopantothenate biosynthesis I